One subsystem of AGORA 1.03 Clostridium sticklandii DSM 519, a genome-scale metabolic model of Clostridium sticklandii DSM 519: 5 reactions.

1. Betaine reductase
   glycine betaine + 2 H+ + NADH + phosphate -> Acetyl phosphate + H2O + NAD+ + trimethylamine  (cytosol)

2. Glycine reductase
   Glycine + 2 H+ + NADH + phosphate -> Acetyl phosphate + H2O + NAD+ + Ammonium  (cytosol)

3. L-isoleucine Stickland reaction, second step
   3-methyl-2-oxopentanoate + H2O + NAD+ -> 2-methylbutyrate + CO2 + H+ + NADH  (cytosol)

4. L-leucine Stickland reaction, second step
   4-methyl-2-oxopentanoate + H2O + NAD+ -> CO2 + H+ + Isovalerate, 3-Methylbutanoate + NADH  (cytosol)

5. L-valine Stickland reaction, second step
   3-methyl-2-oxobutanoate + H2O + NAD+ -> CO2 + H+ + Isobutyrate, 2-Methylpropanoate + NADH  (cytosol)

Subsystem: Stickland reaction